Fatty acid degradation - Pseudomonas paraeruginosa
KEGG pathway ppaa00071
Organism: Pseudomonas paraeruginosa (Prokaryotes > Bacteria > other Gammaproteobacteria > Pseudomonas)
Projected from a reference pathway through KEGG orthologs, so not all of it need apply to this organism.
Only part of this genome's gene assignments is listed here.
Class: Metabolism > Lipid metabolism

beta-Oxidation (module M00087, complete in this genome):
1. Palmitoyl-CoA => trans-Hexadec-2-enoyl-CoA. Palmitoyl-CoA + FAD <=> trans-Hexadec-2-enoyl-CoA + FADH2 (R01279, EC 1.3.8.7, 1.3.8.8, 1.3.99.-). Catalysed by acyl-CoA dehydrogenase: B7D75_25930; long-chain-acyl-CoA dehydrogenase: B7D75_22835; acyl-CoA dehydrogenase: fadE (B7D75_11070).
2. trans-Hexadec-2-enoyl-CoA <=> (S)-3-Hydroxyhexadecanoyl-CoA. (S)-3-Hydroxyhexadecanoyl-CoA <=> trans-Hexadec-2-enoyl-CoA + H2O (R04738, EC 4.2.1.17). Catalysed by enoyl-CoA hydratase: B7D75_16735; 3-hydroxyacyl-CoA dehydrogenase / enoyl-CoA hydratase / 3-hydroxybutyryl-CoA epimerase: B7D75_16360; 3-hydroxyacyl-CoA dehydrogenase / enoyl-CoA hydratase / 3-hydroxybutyryl-CoA epimerase / enoyl-CoA isomerase: fadB (B7D75_10100).
3. (S)-3-Hydroxyhexadecanoyl-CoA <=> 3-Oxopalmitoyl-CoA. (S)-3-Hydroxyhexadecanoyl-CoA + NAD+ <=> 3-Oxopalmitoyl-CoA + NADH + H+ (R04737, EC 1.1.1.35). Catalysed by 3-hydroxyacyl-CoA dehydrogenase / enoyl-CoA hydratase / 3-hydroxybutyryl-CoA epimerase: B7D75_16360; 3-hydroxyacyl-CoA dehydrogenase / enoyl-CoA hydratase / 3-hydroxybutyryl-CoA epimerase / enoyl-CoA isomerase: fadB.
4. 3-Oxopalmitoyl-CoA <=> Tetradecanoyl-CoA + Acetyl-CoA. Tetradecanoyl-CoA + Acetyl-CoA <=> CoA + 3-Oxopalmitoyl-CoA (R03991, EC 2.3.1.16). Catalysed by acetyl-CoA acyltransferase: B7D75_07765, fadA (B7D75_10105).
5. Tetradecanoyl-CoA => trans-Tetradec-2-enoyl-CoA. Tetradecanoyl-CoA + FAD <=> trans-Tetradec-2-enoyl-CoA + FADH2 (R03990, EC 1.3.8.7, 1.3.8.8, 1.3.99.-). Catalysed by acyl-CoA dehydrogenase: B7D75_25930; long-chain-acyl-CoA dehydrogenase: B7D75_22835; acyl-CoA dehydrogenase: fadE.
6. trans-Tetradec-2-enoyl-CoA <=> (S)-3-Hydroxytetradecanoyl-CoA. (S)-3-Hydroxytetradecanoyl-CoA <=> trans-Tetradec-2-enoyl-CoA + H2O (R04740, EC 4.2.1.17). Catalysed by enoyl-CoA hydratase: B7D75_16735; 3-hydroxyacyl-CoA dehydrogenase / enoyl-CoA hydratase / 3-hydroxybutyryl-CoA epimerase: B7D75_16360; 3-hydroxyacyl-CoA dehydrogenase / enoyl-CoA hydratase / 3-hydroxybutyryl-CoA epimerase / enoyl-CoA isomerase: fadB.
7. (S)-3-Hydroxytetradecanoyl-CoA <=> 3-Oxotetradecanoyl-CoA. (S)-3-Hydroxytetradecanoyl-CoA + NAD+ <=> 3-Oxotetradecanoyl-CoA + NADH (R04739, EC 1.1.1.35). Catalysed by 3-hydroxyacyl-CoA dehydrogenase / enoyl-CoA hydratase / 3-hydroxybutyryl-CoA epimerase: B7D75_16360; 3-hydroxyacyl-CoA dehydrogenase / enoyl-CoA hydratase / 3-hydroxybutyryl-CoA epimerase / enoyl-CoA isomerase: fadB.
8. 3-Oxotetradecanoyl-CoA <=> Lauroyl-CoA + Acetyl-CoA. Lauroyl-CoA + Acetyl-CoA <=> CoA + 3-Oxotetradecanoyl-CoA (R03858, EC 2.3.1.16). Catalysed by acetyl-CoA acyltransferase: B7D75_07765, fadA.
9. Lauroyl-CoA => 2-trans-Dodecenoyl-CoA. Lauroyl-CoA + FAD <=> 2-trans-Dodecenoyl-CoA + FADH2 (R03857, EC 1.3.8.7, 1.3.8.8, 1.3.99.-). Catalysed by acyl-CoA dehydrogenase: B7D75_25930; long-chain-acyl-CoA dehydrogenase: B7D75_22835; acyl-CoA dehydrogenase: fadE.
10. 2-trans-Dodecenoyl-CoA <=> (S)-3-Hydroxydodecanoyl-CoA. (S)-3-Hydroxydodecanoyl-CoA <=> 2-trans-Dodecenoyl-CoA + H2O (R04170, EC 4.2.1.17). Catalysed by enoyl-CoA hydratase: B7D75_16735; 3-hydroxyacyl-CoA dehydrogenase / enoyl-CoA hydratase / 3-hydroxybutyryl-CoA epimerase: B7D75_16360; 3-hydroxyacyl-CoA dehydrogenase / enoyl-CoA hydratase / 3-hydroxybutyryl-CoA epimerase / enoyl-CoA isomerase: fadB.
11. (S)-3-Hydroxydodecanoyl-CoA <=> 3-Oxododecanoyl-CoA. (S)-3-Hydroxydodecanoyl-CoA + NAD+ <=> 3-Oxododecanoyl-CoA + NADH + H+ (R04741, EC 1.1.1.35). Catalysed by 3-hydroxyacyl-CoA dehydrogenase / enoyl-CoA hydratase / 3-hydroxybutyryl-CoA epimerase: B7D75_16360; 3-hydroxyacyl-CoA dehydrogenase / enoyl-CoA hydratase / 3-hydroxybutyryl-CoA epimerase / enoyl-CoA isomerase: fadB.
12. 3-Oxododecanoyl-CoA <=> Decanoyl-CoA + Acetyl-CoA. Decanoyl-CoA + Acetyl-CoA <=> CoA + 3-Oxododecanoyl-CoA (R04742, EC 2.3.1.16). Catalysed by acetyl-CoA acyltransferase: B7D75_07765, fadA.
13. Decanoyl-CoA => trans-Dec-2-enoyl-CoA. Decanoyl-CoA + FAD <=> trans-Dec-2-enoyl-CoA + FADH2 (R04754, EC 1.3.8.7, 1.3.8.8, 1.3.99.-). Catalysed by acyl-CoA dehydrogenase: B7D75_25930; long-chain-acyl-CoA dehydrogenase: B7D75_22835; acyl-CoA dehydrogenase: fadE.
14. trans-Dec-2-enoyl-CoA <=> (S)-Hydroxydecanoyl-CoA. (S)-Hydroxydecanoyl-CoA <=> trans-Dec-2-enoyl-CoA + H2O (R04744, EC 4.2.1.17). Catalysed by enoyl-CoA hydratase: B7D75_16735; 3-hydroxyacyl-CoA dehydrogenase / enoyl-CoA hydratase / 3-hydroxybutyryl-CoA epimerase: B7D75_16360; 3-hydroxyacyl-CoA dehydrogenase / enoyl-CoA hydratase / 3-hydroxybutyryl-CoA epimerase / enoyl-CoA isomerase: fadB.
15. (S)-Hydroxydecanoyl-CoA <=> 3-Oxodecanoyl-CoA. Reaction R04743.
16. 3-Oxodecanoyl-CoA <=> Octanoyl-CoA + Acetyl-CoA. Octanoyl-CoA + Acetyl-CoA <=> CoA + 3-Oxodecanoyl-CoA (R03778, EC 2.3.1.16). Catalysed by acetyl-CoA acyltransferase: B7D75_07765, fadA.
17. Octanoyl-CoA => trans-Oct-2-enoyl-CoA. Octanoyl-CoA + FAD <=> trans-Oct-2-enoyl-CoA + FADH2 (R03777, EC 1.3.8.7, 1.3.8.8, 1.3.99.-). Catalysed by acyl-CoA dehydrogenase: B7D75_25930; long-chain-acyl-CoA dehydrogenase: B7D75_22835; acyl-CoA dehydrogenase: fadE.
18. trans-Oct-2-enoyl-CoA <=> (S)-3-Hydroxyoctanoyl-CoA. (S)-3-Hydroxyoctanoyl-CoA <=> trans-Oct-2-enoyl-CoA + H2O (R04746, EC 4.2.1.17). Catalysed by enoyl-CoA hydratase: B7D75_16735; 3-hydroxyacyl-CoA dehydrogenase / enoyl-CoA hydratase / 3-hydroxybutyryl-CoA epimerase: B7D75_16360; 3-hydroxyacyl-CoA dehydrogenase / enoyl-CoA hydratase / 3-hydroxybutyryl-CoA epimerase / enoyl-CoA isomerase: fadB.
19. (S)-3-Hydroxyoctanoyl-CoA <=> 3-Oxooctanoyl-CoA. (S)-3-Hydroxyoctanoyl-CoA + NAD+ <=> 3-Oxooctanoyl-CoA + NADH + H+ (R04745, EC 1.1.1.35). Catalysed by 3-hydroxyacyl-CoA dehydrogenase / enoyl-CoA hydratase / 3-hydroxybutyryl-CoA epimerase: B7D75_16360; 3-hydroxyacyl-CoA dehydrogenase / enoyl-CoA hydratase / 3-hydroxybutyryl-CoA epimerase / enoyl-CoA isomerase: fadB.
20. 3-Oxooctanoyl-CoA <=> Hexanoyl-CoA + Acetyl-CoA. Hexanoyl-CoA + Acetyl-CoA <=> CoA + 3-Oxooctanoyl-CoA (R04747, EC 2.3.1.16). Catalysed by acetyl-CoA acyltransferase: B7D75_07765, fadA.
21. Hexanoyl-CoA => trans-Hex-2-enoyl-CoA. Hexanoyl-CoA + FAD <=> trans-Hex-2-enoyl-CoA + FADH2 (R04751, EC 1.3.8.1, 1.3.8.7, 1.3.8.8, 1.3.99.-). Catalysed by butyryl-CoA dehydrogenase: B7D75_12405; acyl-CoA dehydrogenase: B7D75_25930; long-chain-acyl-CoA dehydrogenase: B7D75_22835; acyl-CoA dehydrogenase: fadE.
22. trans-Hex-2-enoyl-CoA <=> (S)-Hydroxyhexanoyl-CoA. (S)-Hydroxyhexanoyl-CoA <=> trans-Hex-2-enoyl-CoA + H2O (R04749, EC 4.2.1.17). Catalysed by enoyl-CoA hydratase: B7D75_16735; 3-hydroxyacyl-CoA dehydrogenase / enoyl-CoA hydratase / 3-hydroxybutyryl-CoA epimerase: B7D75_16360; 3-hydroxyacyl-CoA dehydrogenase / enoyl-CoA hydratase / 3-hydroxybutyryl-CoA epimerase / enoyl-CoA isomerase: fadB.
23. (S)-Hydroxyhexanoyl-CoA <=> 3-Oxohexanoyl-CoA. (S)-Hydroxyhexanoyl-CoA + NAD+ <=> 3-Oxohexanoyl-CoA + NADH + H+ (R04748, EC 1.1.1.35). Catalysed by 3-hydroxyacyl-CoA dehydrogenase / enoyl-CoA hydratase / 3-hydroxybutyryl-CoA epimerase: B7D75_16360; 3-hydroxyacyl-CoA dehydrogenase / enoyl-CoA hydratase / 3-hydroxybutyryl-CoA epimerase / enoyl-CoA isomerase: fadB.
24. 3-Oxohexanoyl-CoA <=> Butanoyl-CoA + Acetyl-CoA. Acetyl-CoA + Butanoyl-CoA <=> CoA + 3-Oxohexanoyl-CoA (R01177, EC 2.3.1.16, 2.3.1.9). Catalysed by acetyl-CoA C-acetyltransferase: B7D75_05125, B7D75_12400, B7D75_14990, B7D75_16365, B7D75_24825; acetyl-CoA acyltransferase: B7D75_07765, fadA.
25. Butanoyl-CoA => Crotonoyl-CoA. Butanoyl-CoA + FAD <=> FADH2 + Crotonoyl-CoA (R01175, EC 1.3.8.1, 1.3.8.7, 1.3.99.-). Catalysed by butyryl-CoA dehydrogenase: B7D75_12405; acyl-CoA dehydrogenase: B7D75_25930; acyl-CoA dehydrogenase: fadE.
26. Crotonoyl-CoA <=> (S)-3-Hydroxybutanoyl-CoA. (S)-3-Hydroxybutanoyl-CoA <=> Crotonoyl-CoA + H2O (R03026, EC 4.2.1.17). Catalysed by enoyl-CoA hydratase: B7D75_16735; 3-hydroxyacyl-CoA dehydrogenase / enoyl-CoA hydratase / 3-hydroxybutyryl-CoA epimerase: B7D75_16360; 3-hydroxyacyl-CoA dehydrogenase / enoyl-CoA hydratase / 3-hydroxybutyryl-CoA epimerase / enoyl-CoA isomerase: fadB.
27. (S)-3-Hydroxybutanoyl-CoA <=> Acetoacetyl-CoA. (S)-3-Hydroxybutanoyl-CoA + NAD+ <=> Acetoacetyl-CoA + NADH + H+ (R01975, EC 1.1.1.35). Catalysed by 3-hydroxyacyl-CoA dehydrogenase / enoyl-CoA hydratase / 3-hydroxybutyryl-CoA epimerase: B7D75_16360; 3-hydroxyacyl-CoA dehydrogenase / enoyl-CoA hydratase / 3-hydroxybutyryl-CoA epimerase / enoyl-CoA isomerase: fadB.
28. Acetoacetyl-CoA <=> Acetyl-CoA. 2 Acetyl-CoA <=> CoA + Acetoacetyl-CoA (R00238, EC 2.3.1.16, 2.3.1.9). Catalysed by acetyl-CoA C-acetyltransferase: B7D75_05125, B7D75_12400, B7D75_14990, B7D75_16365, B7D75_24825; acetyl-CoA acyltransferase: B7D75_07765, fadA.

Further reactions:
Hexadecanoic acid <=> Palmitoyl-CoA. ATP + Hexadecanoic acid + CoA <=> AMP + Palmitoyl-CoA + Diphosphate (R01280, EC 6.2.1.3). Catalysed by long-chain-fatty-acid---CoA ligase: B7D75_08480, B7D75_08485.
(S)-3-Hydroxybutanoyl-CoA <=> (R)-3-Hydroxybutanoyl-CoA (R03276, EC 5.1.2.3). Catalysed by 3-hydroxyacyl-CoA dehydrogenase / enoyl-CoA hydratase / 3-hydroxybutyryl-CoA epimerase: B7D75_16360; 3-hydroxyacyl-CoA dehydrogenase / enoyl-CoA hydratase / 3-hydroxybutyryl-CoA epimerase / enoyl-CoA isomerase: fadB.
Glutaryl-CoA => Crotonoyl-CoA. Glutaryl-CoA + FAD <=> FADH2 + Crotonoyl-CoA + CO2 (R02487, EC 1.3.8.6). Catalysed by glutaryl-CoA dehydrogenase: B7D75_02250.
cis,cis-3,6-Dodecadienoyl-CoA <=> trans,cis-Lauro-2,6-dienoyl-CoA (R04756, EC 5.3.3.8). Catalysed by 3-hydroxyacyl-CoA dehydrogenase / enoyl-CoA hydratase / 3-hydroxybutyryl-CoA epimerase / enoyl-CoA isomerase: fadB.
Primary alcohol <=> Aldehyde. Primary alcohol + NAD+ <=> Aldehyde + NADH + H+ (R00623, EC 1.1.1.1). Catalysed by S-(hydroxymethyl)glutathione dehydrogenase / alcohol dehydrogenase: B7D75_07005; alcohol dehydrogenase, propanol-preferring: B7D75_28155.
Aldehyde <=> Fatty acid. Aldehyde + NAD+ + H2O <=> Fatty acid + NADH + H+ (R00631, EC 1.2.1.3). Catalysed by aldehyde dehydrogenase (NAD+): B7D75_17815, B7D75_25485.
Oxidized rubredoxin => Reduced rubredoxin. 2 Reduced rubredoxin + NAD+ + H+ <=> 2 Oxidized rubredoxin + NADH (R02000, EC 1.18.1.1). Catalysed by rubredoxin---NAD+ reductase: B7D75_27720.

Modules complete in this genome:
beta-Oxidation, acyl-CoA synthesis (M00086)
beta-Oxidation (M00087)
